Organism: Rattus norvegicus
Category: Metabolic

Summary:
A triglyceride (TG, triacylglycerol, TAG, or triacylglyceride) is an ester derived from glycerol and three fatty acids. Triglycerides are the main constituents of body fat in humans and other animals, as well as vegetable fat. They are also present in the blood to enable the bidirectional transference of adipose fat and blood glucose from the liver, and are a major component of human skin oils (Wikipedia). De novo biosynthesis of triglycerides is also known as the phosphatidic acid pathway, and it is mainly associated with the liver and adipose tissue. All membrane-localized enzymes are coloured dark green in the image. First, dihydroxyacetone phosphate (or glycerone phosphate) from glycolysis is used by the cytosolic enzyme glycerol-3-phosphate dehydrogenase [NAD(+)] to synthesize sn-glycerol 3-phosphate. Second, the mitochondrial outer membrane enzyme glycerol-3-phosphate acyltransferase esterifies an acyl-group to the sn-1 position of sn-glycerol 3-phosphate to form 1-acyl-sn-glycerol 3-phosphate (lysophosphatidic acid or LPA). The next three steps are localized to the endoplasmic reticulum membrane. The enzyme 1-acyl-sn-glycerol-3-phosphate acyltransferase converts LPA into phosphatidic acid (1,2-diacyl-sn-glycerol 3-phosphate) by esterifying an acyl-group to the sn-2 position of the glycerol backbone. Next, magnesium-dependent phosphatidate phosphatase catalyzes the conversion of phosphatidic acid into diacylglycerol. Last, the enzyme diacylglycerol O-acyltransferase synthesizes triacylglycerol from diacylglycerol and a fatty acyl-CoA.

Steps:
1. NADH + Dihydroxyacetone phosphate + Hydrogen Ion => NAD + Glycerol 3-phosphate; catalyst: Glycerol-3-phosphate dehydrogenase [NAD(+)], cytoplasmic (Gpd1l)
2. Nonadecanoyl-CoA + Glycerol 3-phosphate => Coenzyme A + LPA(19:0/0:0); catalyst: Glycerol-3-phosphate acyltransferase 2, mitochondrial (Gpat2)
3. Transport: LPA(19:0/0:0) [Mitochondrial Outer Membrane] => LPA(19:0/0:0) [Endoplasmic Reticulum Membrane]
4. Isotetracosanoyl-CoA + LPA(19:0/0:0) => Coenzyme A + PA(19:0/i-24:0); catalyst: 1-acylglycerol-3-phosphate O-acyltransferase 1
5. Water + PA(19:0/i-24:0) => DG(19:0/i-24:0/0:0) + Phosphate; catalyst: Lipin 2
6. Anteisotridecanoyl-CoA + DG(19:0/i-24:0/0:0) => TG(19:0/i-24:0/a-13:0) + Coenzyme A; catalyst: Diacylglycerol O-acyltransferase (Dgat1)

Linked pathways:
Glycolysis via Dihydroxyacetone phosphate

Proteins:
Glycerol-3-phosphate dehydrogenase [NAD(+)] (Gpd1l, D3ZAP9); Glycerol-3-phosphate acyltransferase 2, mitochondrial (Gpat2, D3ZI76); 1-acylglycerol-3-phosphate O-acyltransferase 1; Lipin 2; Diacylglycerol O-acyltransferase 1 (Dgat1, Q9ERM3)

Metabolites:
Anteisotridecanoyl-CoA; Coenzyme A; DG(19:0/i-24:0/0:0); Dihydroxyacetone phosphate; Glycerol 3-phosphate; Hydrogen Ion; Isotetracosanoyl-CoA; LPA(19:0/0:0); NAD; NADH; Nonadecanoyl-CoA; PA(19:0/i-24:0); Phosphate; TG(19:0/i-24:0/a-13:0); Water

Pathway: De Novo Triacylglycerol Biosynthesis TG(19:0/i-24:0/a-13:0) (SMP0105368, PW106409)